heterolactic fermentation in an organism or community that the file does not name
Subsystem of Pelethenecus_faecipullorum_corn_gapFilled_adapted (ParkinsonLab/Chicken_microbiome), a genome-scale metabolic model of an organism or community that the file does not name. It holds 22 reactions and 10 genes.

- NAD + CoA + Acetaldehyde <-> H+ + Acetyl-CoA + NADH in the cytosol. acetaldehyde:NAD+ oxidoreductase (CoA-acetylating) (EC 1.2.1.10), encoded by k141_123_20057_17466.
- 2-Phospho-D-glycerate <-> H2O + Phosphoenolpyruvate in the cytosol. 2-phospho-D-glycerate hydro-lyase (phosphoenolpyruvate-forming) (EC 4.2.1.11), encoded by k141_78_40902_39595.
- ADP + H+ + Phosphoenolpyruvate -> ATP + Pyruvate in the cytosol. ATP:pyruvate 2-O-phosphotransferase (EC 2.7.1.40), encoded by k141_100_28569_29816 or k141_37_7875_6457.
- H+ + Phosphoenolpyruvate + GDP -> Pyruvate + GTP in the cytosol. GTP:pyruvate 2-O-phosphotransferase (EC 2.7.1.40), encoded by k141_100_28569_29816 or k141_37_7875_6457.
- H+ + Phosphoenolpyruvate + CDP -> Pyruvate + CTP in the cytosol. CTP:pyruvate 2-O-phosphotransferase (EC 2.7.1.40), encoded by k141_100_28569_29816 or k141_37_7875_6457.
- H+ + UDP + Phosphoenolpyruvate -> UTP + Pyruvate in the cytosol. UTP:pyruvate 2-O-phosphotransferase (EC 2.7.1.40), encoded by k141_100_28569_29816 or k141_37_7875_6457.
- H+ + Phosphoenolpyruvate + IDP -> Pyruvate + ITP in the cytosol. ITP:pyruvate 2-O-phosphotransferase (EC 2.7.1.40), encoded by k141_100_28569_29816 or k141_37_7875_6457.
- H+ + Phosphoenolpyruvate + dADP -> Pyruvate + dATP in the cytosol. dATP:pyruvate 2-O-phosphotransferase (EC 2.7.1.40), encoded by k141_100_28569_29816 or k141_37_7875_6457.
- H+ + Phosphoenolpyruvate + dGDP -> Pyruvate + dGTP in the cytosol. dGTP:pyruvate 2-O-phosphotransferase (EC 2.7.1.40), encoded by k141_100_28569_29816 or k141_37_7875_6457.
- H+ + Phosphoenolpyruvate + NDP -> Pyruvate + NTP in the cytosol. NTP:pyruvate O2-phosphotransferase (EC 2.7.1.40), encoded by k141_100_28569_29816 or k141_37_7875_6457.
- D-glucose-6-phosphate <-> D-fructose-6-phosphate in the cytosol. D-glucose-6-phosphate aldose-ketose-isomerase (EC 5.3.1.9), encoded by k141_65_10358_11641.
- beta-D-Glucose 6-phosphate <-> D-fructose-6-phosphate in the cytosol. beta-D-Glucose 6-phosphate ketol-isomerase (EC 5.3.1.9), encoded by k141_65_10358_11641.
- NAD + Glycerol <-> H+ + NADH + D-Glyceraldehyde in the cytosol. Glycerol:NAD+ oxidoreductase (EC 1.1.1.21, 1.1.1.139), encoded by k141_121_14547_15329 or k141_123_20084_17490.
- Phosphate + NAD + Glyceraldehyde3-phosphate <-> H+ + NADH + 1,3-Bisphospho-D-glycerate in the cytosol. D-Glyceraldehyde-3-phosphate:NAD+ oxidoreductase(phosphorylating) (EC 1.2.1.12), encoded by k141_123_76770_75745.
- ATP + 3-Phosphoglycerate <-> ADP + 1,3-Bisphospho-D-glycerate in the cytosol. ATP:3-phospho-D-glycerate 1-phosphotransferase (EC 2.7.2.3), encoded by k141_85_33665_34846.
- NAD + CoA + Butanal <-> H+ + NADH + Butyryl-CoA in the cytosol. butanal:NAD+ oxidoreductase (CoA-acylating) (EC 1.2.1.57), encoded by k141_123_20084_17490.
- 2-Phospho-D-glycerate <-> 3-Phosphoglycerate in the cytosol. 2-Phospho-D-glycerate 2,3-phosphomutase (EC 5.4.2.12), encoded by k141_78_43460_41937.
- D-Ribulose5-phosphate <-> D-Xylulose5-phosphate in the cytosol. D-Ribulose-5-phosphate 3-epimerase (EC 5.1.3.1), no gene assigned.
- D-glucose-6-phosphate <-> beta-D-Glucose 6-phosphate in the cytosol. alpha-D-Glucose 6-phosphate ketol-isomerase (EC 5.3.1.9), encoded by k141_65_10358_11641.
- 3-Phospho-D-erythronate <-> H2O + Phosphoenol-4-deoxy-3-tetrulosonate in the cytosol. 3-Phospho-D-erythronate hydro-lyase (EC 4.2.1.11), encoded by k141_78_40902_39595.
- 6-O-phosphonato-alpha-D-glucopyranose <-> 6-O-phosphonato-beta-D-fructofuranose in the cytosol. alpha-D-Glucose 6-phosphate ketol-isomerase (EC 5.3.1.9), encoded by k141_65_10358_11641.
- L-ribulose-5-phosphate <-> L-Xylulose 5-phosphate in the cytosol. Ribulose Phosphate 3 Epimerase (EC 5.1.3.1), no gene assigned.